One subsystem of SRR9206344.asm1 (Gibbons-Lab/2021_microbiome_course_data), a genome-scale metabolic model of an organism or community that the file does not name: 3 reactions and 1 gene.
The model file names no subsystems; reactions are grouped by the subsystem or pathway that their identifiers have in BiGG, VMH, KEGG or MetaCyc, so a group may be only a fragment of its pathway.

- Adenosine 5'-phosphosulfate + Reduced thioredoxin => AMP + 2 H+ + Sulfite + Oxidized thioredoxin in the cytosol. Adenosine 5'-phosphosulfate reductase; (EC 1.8.4.10), encoded by k141_42_36. KEGG R07176; MetaNetX MNXR95901.
- Reduced FMN + O2 + Pentanesulfonate => FMN C17H19N4O9P + H2O + H+ + Pentanal + Sulfite in the cytosol. FMNH2 dependent monooxygenase  pentanesulfonate, no gene assigned. MetaNetX MNXR99493.
- Methanethiol + 3 H2O + 3 NADP+ <=> 4 H+ + Methanesulfonate + 3 NADPH in the cytosol. Metanesulfonate reductase  NADPH2 (EC 1.8.2.2), no gene assigned. MetaNetX MNXR101743.

Subsystem: Sulfur metabolism